Bacteroides thetaiotaomicron 7330 (maitevs/proyecto_redes): Glycine and Serine Metabolism
Organism: Bacteroides thetaiotaomicron
5 reactions and 5 genes.
The model file names no subsystems; reactions are grouped by the subsystem or pathway that their identifiers have in BiGG, VMH, KEGG or MetaCyc, so a group may be only a fragment of its pathway.

- NAD+ + L-threonine → L-2-amino-3-oxobutanoic acid + H+ + NADH in the cytosol. L-threonine dehydrogenase (EC 1.1.1.103), encoded by Bacteroides_thetaiotaomicron_7330___RAST_CDS_1921.
- Acetyl-CoA + Glycine ⇌ L-2-amino-3-oxobutanoic acid + CoA in the cytosol. Glycine C-acetyltransferase (EC 2.3.1.29, 2.3.1.37), encoded by Bacteroides_thetaiotaomicron_7330___RAST_CDS_1920.
- 3-phosphonatooxypyruvate(3-) + L-glutamate → 2-Oxoglutarate + O-Phospho-L-serine in the cytosol. Phosphoserine Transaminase (EC 2.6.1.52), encoded by Bacteroides_thetaiotaomicron_7330___RAST_CDS_2806.
- H2O + O-Phospho-L-serine → phosphate + L-serine in the cytosol. Phosphoserine Phosphatase (L-Serine) (EC 3.1.3.3), encoded by Bacteroides_thetaiotaomicron_7330___RAST_CDS_2537.
- L-serine + 5,6,7,8-Tetrahydrofolate ⇌ Glycine + H2O + 5,10-Methylenetetrahydrofolate in the cytosol. Glycine Hydroxymethyltransferase, Reversible (EC 2.1.2.1), encoded by Bacteroides_thetaiotaomicron_7330___RAST_CDS_2436.

Genes: Bacteroides_thetaiotaomicron_7330___RAST_CDS_1921, Bacteroides_thetaiotaomicron_7330___RAST_CDS_2436, Bacteroides_thetaiotaomicron_7330___RAST_CDS_2806, Bacteroides_thetaiotaomicron_7330___RAST_CDS_2537, Bacteroides_thetaiotaomicron_7330___RAST_CDS_1920